One subsystem of iCB925 (desmondlun/MOST), a genome-scale metabolic model of an organism or community that the file does not name: 19 reactions.

1. ex_4abz(e)
   4abz ⇌ 4-Aminobenzoate  (extracellular)

2. ex_ac(e)
   ac → Acetate  (extracellular)

3. ex_acetone(e)
   acetone → Acetone  (extracellular)

4. ex_btn(e)
   btn ⇌ Biotin  (extracellular)

5. ex_but(e)
   but → Butyrate (n-C4:0)  (extracellular)

6. ex_co2(e)
   co2 → CO2  (extracellular)

7. ex_etoh(e)
   etoh → Ethanol  (extracellular)

8. ex_glc-D(e)
   glc-D ⇌ D-Glucose  (extracellular)

9. ex_h(e)
   h ⇌ Hydrogen  (extracellular)

10. ex_h2(e)
   h2 → H2O  (extracellular)

11. ex_h2o(e)
   h2o ⇌ H+  (extracellular)

12. ex_lac-D(e)
   lac-D → D-Lactate  (extracellular)

13. ex_lac-L(e)
   lac-L → L-Lactate  (extracellular)

14. ex_nh4(e)
   nh4 ⇌ Ammonium  (extracellular)

15. ex_pi(e)
   pi ⇌ Phosphate  (extracellular)

16. ex_so4(e)
   so4 ⇌ Sulfate  (extracellular)

17. ex_succ(e)
   succ → Succinate  (extracellular)

18. ex_thm(e)
   thm ⇌ Thiamin  (extracellular)

Boundary reactions, extracellular, leaves the system: butoh.

Subsystem: Exchange Reaction